Starch and sucrose metabolism in Streptococcus agalactiae GB00300
Subsystem of AGORA2 Streptococcus agalactiae GB00300, a genome-scale metabolic model of Streptococcus agalactiae GB00300, version 2.01. It holds 19 reactions and 12 genes.

reaction | equation | compartment | EC | gene rule | PMID
FFSD: beta-fructofuranosidase | H2O + Sucrose 6-phosphate -> D-Fructose + D-Glucose 6-phosphate | cytosol | 3.2.1.26 | - | -
GLCS1: glycogen synthase (ADPGlc) | ADP alpha-D-glucoside(2-) -> ADP + Glycogen + H+ | cytosol | 2.4.1.21 | SAG0324_RS118805 | -
GLCP: glycogen phosphorylase | Glycogen + phosphate -> D-Glucose 1-phosphate | cytosol | - | WP_000197727.1 or SAG0324_RS112095 | -
G16BPSi: 3 phospho D glyceroyl phosphate alpha D glucose 1 phosphate 6 phosphotransferase | 3-Phospho-D-glyceroyl phosphate + D-Glucose 1-phosphate -> 3-Phospho-D-glycerate + Alpha-D-Glucose 1,6-bisphosphate | cytosol | - | SAG0324_RS113680 | -
G1PPTi: D Glucose 1 phosphate D glucose 1 phosphate 6 phosphotransferase irreversible | 2 D-Glucose 1-phosphate + H+ -> Alpha-D-Glucose 1,6-bisphosphate + D-glucose | cytosol | - | WP_001062636.1 | -
S1FBFRCTSLT: Sucrose:sucrose 1F-beta-D-fructosyltransferase | 2 Sucrose <-> 1F-beta-D-Fructosylsucrose + D-glucose | cytosol | - | WP_000276186.1 or SAG0324_RS119570 | -
MLTP1: Maltodextrin phosphorylase (maltopentaose) | maltopentaose + phosphate <-> D-Glucose 1-phosphate + Maltotetraose | cytosol | 2.4.1.1 | WP_000197727.1 or SAG0324_RS112095 | -
MLTP2: Maltodextrin phosphorylase (maltohexaose) | Maltohexaose + phosphate <-> D-Glucose 1-phosphate + maltopentaose | cytosol | 2.4.1.1 | SAG0324_RS112095 or WP_000197727.1 | -
MLTP3: Maltodextrin phosphorylase (maltoheptaose) | maltoheptaose + phosphate <-> D-Glucose 1-phosphate + Maltohexaose | cytosol | 2.4.1.1 | WP_000197727.1 or SAG0324_RS112095 | -
AMALT4: Amylomaltase (maltohexaose) | Maltose + Maltohexaose -> D-glucose + maltoheptaose | cytosol | 2.4.1.25 | SAG0324_RS112090 | -
AMALT3: Amylomaltase (maltopentaose) | Maltose + maltopentaose -> D-glucose + Maltohexaose | cytosol | 2.4.1.25 | SAG0324_RS112090 | -
AMALT2: Amylomaltase (maltotetraose) | Maltose + Maltotetraose -> D-glucose + maltopentaose | cytosol | 2.4.1.25 | SAG0324_RS112090 | -
MALT6PH: maltose-6-phosphate hydrolase | H2O + Maltose 6-phosphate -> D-Glucose 6-phosphate + D-glucose | cytosol | 3.2.1.122 | - | -
MLTG1: Maltodextrin Glucosidase (Maltotriose) | H2O + maltotriose -> D-glucose + Maltose | cytosol | 3.2.1.20 | - | -
AMALT1: Amylomaltase (maltotriose) | Maltose + maltotriose -> D-glucose + Maltotetraose | cytosol | 2.4.1.25 | SAG0324_RS112090 | -
MALTATr: maltose O-acetyltransferase | Acetyl-CoA + Maltose <-> Acetyl-maltose + CoA | cytosol | 2.3.1.79 | SAG0324_RS113360 | -
PULLe: pullulane hydrolysis by alpha-1,6 pullulanase and alpha-amylase | 399 H2O + pullulan (n=1200 repeat units, alpha-1,4 and alph-1,6 bounds) -> 400 maltotriose | extracellular space | 3.2.1.41 | - | -
TRE6PH: trehalose-6-phosphate hydrolase | H2O + alpha,alpha-Trehalose 6-phosphate -> D-Glucose 6-phosphate + D-glucose | cytosol | 3.2.1.93 | SAG0324_RS114970 | -
TREH: Alpha, Alpha-Trehalase | H2O + Trehalose -> 2 D-glucose | cytosol | 3.2.1.28 | WP_000966711.1 or SAG0324_RS118050 | -

Genes: SAG0324_RS112090, SAG0324_RS113680, WP_001062636.1, WP_000197727.1, SAG0324_RS112095, SAG0324_RS118805, SAG0324_RS113360, WP_000276186.1, SAG0324_RS119570, SAG0324_RS114970, WP_000966711.1, SAG0324_RS118050